One subsystem of 115711.10 (emmamglass/PATHGENN), a genome-scale metabolic model of Chlamydia pneumoniae AR39: 5 reactions and 4 genes.
The model file names no subsystems; reactions are grouped by the subsystem or pathway that their identifiers have in BiGG, VMH, KEGG or MetaCyc, so a group may be only a fragment of its pathway.
Gene identifiers with a prefix, such as cpa:CP_0966, appear to be sequence matches in KEGG and can belong to other species.

- Undecaprenylphosphate + UDPMurAc(oyl-L-Ala-D-gamma-Glu-L-Lys-D-Ala-D-Ala) ⇌ MurAc(oyl-L-Ala-D-gamma-Glu-L-Lys-D-Ala-D-Ala)-diphospho- undecaprenol + UMP in the cytosol. Udpmurac(Oyl-L-Ala-D-Gamma-Glu-L-Lys-D-Ala-D-Ala):Undecaprenyl-Phosphate Phospho-N-Acetylmuramoyl-Pentapeptide-Transferase (EC 2.7.8.13), encoded by cpa:CP_0966.
- UDP-N-acetylmuramoyl-L-alanyl-D-glutamyl-6-carboxy-L-lysyl-D-alanyl- D-alanine + Undecaprenylphosphate ⇌ UMP + Undecaprenyl-diphospho-N-acetylmuramoyl-L-alanyl-D-glutamyl-meso-2-6-diaminopimeloyl-D-alanyl-D-alanine in the cytosol. Udp-N-Acetylmuramoyl-L-Alanyl-Gamma-D-Glutamyl-Meso-2,6-Diaminopimeloyl-D-Alanyl-D-Alanine:Undecaprenyl-Phosphate Phospho-N-Acetylmuramoyl-Pentapeptide-Transferase (EC 2.7.8.13), encoded by cpa:CP_0966.
- Undecaprenyl-diphospho-N-acetylmuramoyl-L-alanyl-D-glutamyl-meso-2-6-diaminopimeloyl-D-alanyl-D-alanine + UDP-N-acetylglucosamine ⇌ Undecaprenyl-diphospho-N-acetylmuramoyl--N-acetylglucosamine-L-ala-D-glu-meso-2-6-diaminopimeloyl-D-ala-D-ala + UDP in the cytosol. Udp-N-Acetyl-D-Glucosamine:Undecaprenyl-Diphospho-N-Acetylmuramoyl-L-Alanyl-Gamma-D-Glutamyl-Meso-2,6-Diaminopimeloyl-D-Alanyl-D-Alanine 4-Beta-N-Acetylglucosaminlytransferase (EC 2.4.1.227), encoded by cpt:CpB0936.
- MurAc(oyl-L-Ala-D-gamma-Glu-L-Lys-D-Ala-D-Ala)-diphospho- undecaprenol + UDP-N-acetylglucosamine ⇌ Undecaprenyl-diphospho-N-acetylmuramoyl-(N-acetylglucosamine)-L-alanyl-gamma-D-glutamyl-L-lysyl-D-alanyl-D-alanine + UDP in the cytosol. Udp-N-Acetyl-D-Glucosamine:N-Acetyl-Alpha-D-Muramyl(Oyl-L-Ala-Gamma-D-Glu-L-Lys-D-Ala-D-Ala)-Diphosphoundecaprenol 4-Beta-N-Acetylglucosaminlytransferase (EC 2.4.1.227), encoded by cpt:CpB0936.
- UDP-N-acetylmuramoyl-L-alanyl-D-glutamyl-L-lysine + ATP + Ala-Ala ⇌ UDP-N-acetylmuramoyl-L-alanyl-D-glutamyl-L-lysyl-D-alanyl-D-alanine + ADP + Phosphate + H+ in the cytosol. Udp-N-Acetylmuramoyl-L-Alanyl-D-Glutamyl-L-Lysine:Alanyl-D-Alanine Ligase (Adp-Forming) (EC 6.3.2.10), encoded by net:Neut_0908 or cpa:CP_0967.

Genes: cpt:CpB0936, cpa:CP_0966, net:Neut_0908, cpa:CP_0967

Subsystem: Peptidoglycan biosynthesis